# Microbial metabolism in diverse environments - Pseudomonas chlororaphis subsp. aurantiaca (part 3 of 3)
KEGG pathway pcp01120
Organism: Pseudomonas chlororaphis subsp. aurantiaca (Prokaryotes > Bacteria > other Gammaproteobacteria > Pseudomonas)
Projected from a reference pathway through KEGG orthologs, so not all of it need apply to this organism.

## Further reactions
  Thiosulfate <=> Sulfite. Thiosulfate + Cyanide ion <=> Sulfite + Thiocyanate (R01931, EC 2.8.1.1). Catalysed by thiosulfate/3-mercaptopyruvate sulfurtransferase: JM49_02015, JM49_27615; thiosulfate sulfurtransferase: JM49_03115.
  Carbamoyl phosphate <=> Ammonia + CO2. ATP + Ammonia + HCO3- <=> ADP + Carbamoyl phosphate + H2O (R00150, EC 2.7.2.2). Catalysed by carbamate kinase: JM49_07730.
  D-Glucose 1-phosphate <=> UDP-glucose. UTP + D-Glucose 1-phosphate <=> Diphosphate + UDP-glucose (R00289, EC 2.7.7.9). Catalysed by UTP--glucose-1-phosphate uridylyltransferase: JM49_13835.
  UDP-glucose <=> UDP-glucuronate. UDP-glucose + H2O + 2 NAD+ <=> UDP-glucuronate + 2 NADH + 2 H+ (R00286, EC 1.1.1.22). Catalysed by UDPglucose 6-dehydrogenase: JM49_15625, JM49_15745.
  O-Phospho-L-serine <=> L-Serine. O-Phospho-L-serine + H2O <=> L-Serine + Orthophosphate (R00582, EC 3.1.3.3). Catalysed by phosphoserine phosphatase: JM49_27625; phosphoserine / homoserine phosphotransferase: thrH (JM49_20945).
  (R)-Lactate <=> Pyruvate. (R)-Lactate + NAD+ <=> Pyruvate + NADH + H+ (R00704, EC 1.1.1.28). Catalysed by D-lactate dehydrogenase: JM49_08595.
  Ethanol <=> Acetaldehyde. Ethanol + NADP+ <=> Acetaldehyde + NADPH + H+ (R00746, EC 1.1.1.2). Catalysed by alcohol dehydrogenase (NADP+): JM49_13075, JM49_21150.
  Ethanol <=> Acetaldehyde. Ethanol + NAD+ <=> Acetaldehyde + NADH + H+ (R00754, EC 1.1.1.1). Catalysed by S-(hydroxymethyl)glutathione dehydrogenase / alcohol dehydrogenase: JM49_24305; alcohol dehydrogenase: JM49_23355.
  D-Fructose 1-phosphate <=> Glycerone phosphate. D-Fructose 1-phosphate <=> Glycerone phosphate + D-Glyceraldehyde (R02568, EC 4.1.2.13). Catalysed by fructose-bisphosphate aldolase, class II: JM49_02475.
  beta-D-Glucose <=> D-Glucono-1,5-lactone. beta-D-Glucose + NAD+ <=> D-Glucono-1,5-lactone + NADH + H+ (R01520, EC 1.1.1.47). Catalysed by glucose 1-dehydrogenase: JM49_10445.
  beta-D-Glucose <=> D-Glucono-1,5-lactone. beta-D-Glucose + NADP+ <=> D-Glucono-1,5-lactone + NADPH + H+ (R01521, EC 1.1.1.47). Catalysed by glucose 1-dehydrogenase: JM49_10445.
  beta-D-Glucose <=> beta-D-Glucose 6-phosphate. ATP + beta-D-Glucose <=> ADP + beta-D-Glucose 6-phosphate (R01600, EC 2.7.1.2). Catalysed by glucokinase: JM49_07810.
  alpha-D-Glucose <=> alpha-D-Glucose 6-phosphate. ATP + alpha-D-Glucose <=> ADP + alpha-D-Glucose 6-phosphate (R01786, EC 2.7.1.2). Catalysed by glucokinase: JM49_07810.
  D-Glucose 1-phosphate <=> alpha-D-Glucose 6-phosphate (R00959, EC 5.4.2.2). Catalysed by phosphoglucomutase: JM49_14430; phosphomannomutase / phosphoglucomutase: JM49_01035, JM49_09350.
  Butanoyl-CoA <=> Crotonoyl-CoA. Butanoyl-CoA + NAD+ <=> Crotonoyl-CoA + NADH + H+ (R01171, EC 1.3.1.44). Catalysed by enoyl-[acyl-carrier protein] reductase / trans-2-enoyl-CoA reductase (NAD+): JM49_17215.
  Butanoyl-CoA <=> Crotonoyl-CoA. Butanoyl-CoA + FAD <=> FADH2 + Crotonoyl-CoA (R01175, EC 1.3.8.1). Catalysed by butyryl-CoA dehydrogenase: JM49_15670.
  myo-Inositol <=> 2,4,6/3,5-Pentahydroxycyclohexanone. myo-Inositol + NAD+ <=> 2,4,6/3,5-Pentahydroxycyclohexanone + NADH + H+ (R01183, EC 1.1.1.18). Catalysed by myo-inositol 2-dehydrogenase / D-chiro-inositol 1-dehydrogenase: JM49_18050.
  2,4,6/3,5-Pentahydroxycyclohexanone <=> 3D-3,5/4-Trihydroxycyclohexane-1,2-dione. 2,4,6/3,5-Pentahydroxycyclohexanone <=> 3D-3,5/4-Trihydroxycyclohexane-1,2-dione + H2O (R02782, EC 4.2.1.44). Catalysed by inosose dehydratase: JM49_18075.
  3D-3,5/4-Trihydroxycyclohexane-1,2-dione <=> 5-Deoxy-D-glucuronate. 3D-3,5/4-Trihydroxycyclohexane-1,2-dione + H2O <=> 5-Deoxy-D-glucuronate (R08603, EC 3.7.1.22). Catalysed by 3D-(3,5/4)-trihydroxycyclohexane-1,2-dione acylhydrolase (decyclizing): JM49_18055.
  5-Deoxy-D-glucuronate <=> 2-Deoxy-5-keto-D-gluconic acid (R08503, EC 5.3.1.30). Catalysed by 5-deoxy-glucuronate isomerase: JM49_18070.
  2-Deoxy-5-keto-D-gluconic acid <=> 2-Deoxy-5-keto-D-gluconic acid 6-phosphate. 2-Deoxy-5-keto-D-gluconic acid + ATP <=> 2-Deoxy-5-keto-D-gluconic acid 6-phosphate + ADP (R05661, EC 2.7.1.92). Catalysed by 5-dehydro-2-deoxygluconokinase: JM49_18080.
  Pyridoxamine <=> Pyridoxal. Pyridoxamine + H2O + Oxygen <=> Pyridoxal + Ammonia + Hydrogen peroxide (R01710, EC 1.4.3.5). Catalysed by pyridoxamine 5'-phosphate oxidase: JM49_23780.
  Pyridoxine <=> Pyridoxal. Pyridoxine + Oxygen <=> Pyridoxal + Hydrogen peroxide (R01711, EC 1.4.3.5). Catalysed by pyridoxamine 5'-phosphate oxidase: JM49_23780.
  L-Homoserine <=> O-Phospho-L-homoserine. ATP + L-Homoserine <=> ADP + O-Phospho-L-homoserine (R01771, EC 2.7.1.39). Catalysed by phosphoserine / homoserine phosphotransferase: thrH; homoserine kinase type II: JM49_30155.
  O-Phospho-L-homoserine <=> L-Threonine. O-Phospho-L-homoserine + H2O <=> L-Threonine + Orthophosphate (R01466, EC 4.2.3.1). Catalysed by threonine synthase: JM49_24780.
  L-Threonine <=> Glycine. L-Threonine <=> Glycine + Acetaldehyde (R00751, EC 4.1.2.48). Catalysed by threonine aldolase: JM49_02745, JM49_08320.
  L-Homoserine <=> L-Aspartate 4-semialdehyde. L-Homoserine + NAD+ <=> L-Aspartate 4-semialdehyde + NADH + H+ (R01773, EC 1.1.1.3). Catalysed by homoserine dehydrogenase: JM49_24785.
  L-Homoserine <=> L-Aspartate 4-semialdehyde. L-Homoserine + NADP+ <=> L-Aspartate 4-semialdehyde + NADPH + H+ (R01775, EC 1.1.1.3). Catalysed by homoserine dehydrogenase: JM49_24785.
  L-Homoserine <=> O-Succinyl-L-homoserine. Succinyl-CoA + L-Homoserine <=> CoA + O-Succinyl-L-homoserine (R01777, EC 2.3.1.46). Catalysed by homoserine O-acetyltransferase/O-succinyltransferase: metX (JM49_02120).
  4-Hydroxyphenylacetate <=> 3,4-Dihydroxyphenylacetate. 4-Hydroxyphenylacetate + Oxygen + NADH + H+ <=> 3,4-Dihydroxyphenylacetate + NAD+ + H2O (R02698, EC 1.14.14.9). Catalysed by 4-hydroxyphenylacetate 3-monooxygenase: JM49_05440, JM49_14085; flavin reductase (NADH): JM49_14080.
  N-Succinyl-LL-2,6-diaminoheptanedioate <=> LL-2,6-Diaminoheptanedioate. N-Succinyl-LL-2,6-diaminoheptanedioate + H2O <=> Succinate + LL-2,6-Diaminoheptanedioate (R02734, EC 3.5.1.18). Catalysed by succinyl-diaminopimelate desuccinylase: JM49_24495.
  LL-2,6-Diaminoheptanedioate <=> meso-2,6-Diaminoheptanedioate (R02735, EC 5.1.1.7). Catalysed by diaminopimelate epimerase: JM49_01275, JM49_11050, JM49_18400.
  meso-2,6-Diaminoheptanedioate <=> L-Lysine. meso-2,6-Diaminoheptanedioate <=> L-Lysine + CO2 (R00451, EC 4.1.1.20). Catalysed by diaminopimelate decarboxylase: JM49_01280, JM49_14850, JM49_19240.
  4-Hydroxy-3-methoxy-benzaldehyde <=> Vanillate. 4-Hydroxy-3-methoxy-benzaldehyde + NAD+ + H2O <=> Vanillate + NADH + H+ (R05699, EC 1.2.1.67). Catalysed by vanillin dehydrogenase: JM49_12995.
  Vanillate <=> 3,4-Dihydroxybenzoate. Vanillate + Oxygen + NADH + H+ <=> 3,4-Dihydroxybenzoate + NAD+ + H2O + Formaldehyde (R05274, EC 1.14.13.82). Catalysed by vanillate monooxygenase: JM49_17570; vanillate monooxygenase ferredoxin subunit: JM49_17575.
  L-Fuculose 1-phosphate <=> (S)-Lactaldehyde + Glycerone phosphate. L-Fuculose 1-phosphate <=> Glycerone phosphate + (S)-Lactaldehyde (R02262, EC 4.1.2.17). Catalysed by L-fuculose-phosphate aldolase: JM49_23370.
  D-Fructose <=> D-Fructose 1-phosphate. Protein N(pi)-phospho-L-histidine + D-Fructose <=> Protein histidine + D-Fructose 1-phosphate (R03232, EC 2.7.1.202). Catalysed by fructose PTS system EIIBC or EIIC component: JM49_26015.
  2-Carboxy-2,5-dihydro-5-oxofuran-2-acetate <=> 3-Carboxy-cis,cis-muconate (R03307, EC 5.5.1.2). Catalysed by 3-carboxy-cis,cis-muconate cycloisomerase: JM49_23570.
  2-Carboxy-2,5-dihydro-5-oxofuran-2-acetate <=> 2-Oxo-2,3-dihydrofuran-5-acetate. 2-Carboxy-2,5-dihydro-5-oxofuran-2-acetate <=> 2-Oxo-2,3-dihydrofuran-5-acetate + CO2 (R03470, EC 4.1.1.44). Catalysed by 4-carboxymuconolactone decarboxylase: JM49_17560, JM49_23560, JM49_25830.
  Geranoyl-CoA <=> 3-(4-Methylpent-3-en-1-yl)pent-2-enedioyl-CoA. ATP + Geranoyl-CoA + HCO3- <=> ADP + Orthophosphate + 3-(4-Methylpent-3-en-1-yl)pent-2-enedioyl-CoA (R03494, EC 6.4.1.5). Catalysed by geranyl-CoA carboxylase alpha subunit: JM49_09920; geranyl-CoA carboxylase beta subunit: JM49_09935.
  3-Hydroxy-3-(4-methylpent-3-en-1-yl)glutaryl-CoA <=> 7-Methyl-3-oxo-6-octenoyl-CoA. 3-Hydroxy-3-(4-methylpent-3-en-1-yl)glutaryl-CoA <=> 7-Methyl-3-oxo-6-octenoyl-CoA + Acetate (R08090, EC 4.1.3.4). Catalysed by hydroxymethylglutaryl-CoA lyase: JM49_11470.
  7-Methyl-3-oxo-6-octenoyl-CoA <=> 5-Methylhex-4-enoyl-CoA + Acetyl-CoA. 7-Methyl-3-oxo-6-octenoyl-CoA + CoA <=> 5-Methylhex-4-enoyl-CoA + Acetyl-CoA (R08091, EC 2.3.1.16). Catalysed by acetyl-CoA acyltransferase: JM49_09220, JM49_10575, fadA.
  (2E)-5-Methylhexa-2,4-dienoyl-CoA <=> 3-Hydroxy-5-methylhex-4-enoyl-CoA. (2E)-5-Methylhexa-2,4-dienoyl-CoA + H2O <=> 3-Hydroxy-5-methylhex-4-enoyl-CoA (R08093, EC 4.2.1.17). Catalysed by enoyl-CoA hydratase: JM49_15665; 3-hydroxyacyl-CoA dehydrogenase / enoyl-CoA hydratase / 3-hydroxybutyryl-CoA epimerase: JM49_21060; 3-hydroxyacyl-CoA dehydrogenase / enoyl-CoA hydratase / 3-hydroxybutyryl-CoA epimerase / enoyl-CoA isomerase: fadB.
  3-Hydroxy-5-methylhex-4-enoyl-CoA <=> 5-Methyl-3-oxo-4-hexenoyl-CoA. 3-Hydroxy-5-methylhex-4-enoyl-CoA + NAD+ <=> 5-Methyl-3-oxo-4-hexenoyl-CoA + NADH + H+ (R08094, EC 1.1.1.35). Catalysed by 3-hydroxyacyl-CoA dehydrogenase / enoyl-CoA hydratase / 3-hydroxybutyryl-CoA epimerase: JM49_21060; 3-hydroxyacyl-CoA dehydrogenase / enoyl-CoA hydratase / 3-hydroxybutyryl-CoA epimerase / enoyl-CoA isomerase: fadB.
  5-Methyl-3-oxo-4-hexenoyl-CoA <=> 3-Methylcrotonyl-CoA. 5-Methyl-3-oxo-4-hexenoyl-CoA + CoA <=> 3-Methylcrotonyl-CoA + Acetyl-CoA (R08095, EC 2.3.1.16). Catalysed by acetyl-CoA acyltransferase: JM49_09220, JM49_10575, fadA.
  4-Hydroxyphenylglyoxylate <=> 4-Hydroxybenzaldehyde. 4-Hydroxyphenylglyoxylate <=> 4-Hydroxybenzaldehyde + CO2 (R02672, EC 4.1.1.7). Catalysed by benzoylformate decarboxylase: JM49_17610.
  2-Aminoethylphosphonate <=> Phosphonoacetaldehyde. 2-Aminoethylphosphonate + Pyruvate <=> Phosphonoacetaldehyde + L-Alanine (R04152, EC 2.6.1.37). Catalysed by 2-aminoethylphosphonate-pyruvate transaminase: JM49_11330.
  O-Phospho-L-serine <=> 3-Phosphonooxypyruvate. O-Phospho-L-serine + 2-Oxoglutarate <=> 3-Phosphonooxypyruvate + L-Glutamate (R04173, EC 2.6.1.52). Catalysed by phosphoserine aminotransferase: JM49_09305.
  2,3,4,5-Tetrahydrodipicolinate <=> (2S,4S)-4-Hydroxy-2,3,4,5-tetrahydrodipicolinate. 2,3,4,5-Tetrahydrodipicolinate + NAD+ + H2O <=> (2S,4S)-4-Hydroxy-2,3,4,5-tetrahydrodipicolinate + NADH + H+ (R04198, EC 1.17.1.8). Catalysed by 4-hydroxy-tetrahydrodipicolinate reductase: JM49_26175.
  2,3,4,5-Tetrahydrodipicolinate <=> (2S,4S)-4-Hydroxy-2,3,4,5-tetrahydrodipicolinate. 2,3,4,5-Tetrahydrodipicolinate + NADP+ + H2O <=> (2S,4S)-4-Hydroxy-2,3,4,5-tetrahydrodipicolinate + NADPH + H+ (R04199, EC 1.17.1.8). Catalysed by 4-hydroxy-tetrahydrodipicolinate reductase: JM49_26175.
  3-Chloro-cis,cis-muconate <=> Protoanemonin. 3-Chloro-cis,cis-muconate <=> Protoanemonin + Hydrochloric acid + CO2 (R05390, EC 5.5.1.1). Catalysed by muconate cycloisomerase: JM49_10790.
  2,3,4,5-Tetrahydrodipicolinate <=> N-Succinyl-2-L-amino-6-oxoheptanedioate. Succinyl-CoA + 2,3,4,5-Tetrahydrodipicolinate + H2O <=> CoA + N-Succinyl-2-L-amino-6-oxoheptanedioate (R04365, EC 2.3.1.117). Catalysed by 2,3,4,5-tetrahydropyridine-2,6-dicarboxylate N-succinyltransferase: JM49_24470.
  N-Succinyl-LL-2,6-diaminoheptanedioate <=> N-Succinyl-2-L-amino-6-oxoheptanedioate. N-Succinyl-LL-2,6-diaminoheptanedioate + 2-Oxoglutarate <=> N-Succinyl-2-L-amino-6-oxoheptanedioate + L-Glutamate (R04475, EC 2.6.1.17). Catalysed by acetylornithine/N-succinyldiaminopimelate aminotransferase: JM49_02975, JM49_18725; N-succinyldiaminopimelate aminotransferase: JM49_24440.
  Chloroacetaldehyde <=> Chloroacetic acid. Chloroacetaldehyde + NAD+ + H2O <=> Chloroacetic acid + NADH + H+ (R05286, EC 1.2.1.3). Catalysed by aldehyde dehydrogenase (NAD+): JM49_17595.
  4-Methylmuconolactone <=> 3-Methyl-cis,cis-hexadienedioate (R05300, EC 5.5.1.1). Catalysed by muconate cycloisomerase: JM49_10790.
  trans-3-Chloro-2-propene-1-ol <=> trans-3-Chloroallyl aldehyde. trans-3-Chloro-2-propene-1-ol + NAD+ <=> trans-3-Chloroallyl aldehyde + NADH + H+ (R05233, EC 1.1.1.1). Catalysed by S-(hydroxymethyl)glutathione dehydrogenase / alcohol dehydrogenase: JM49_24305; alcohol dehydrogenase: JM49_23355.
  trans-3-Chloroallyl aldehyde <=> trans-3-Chloroacrylic acid. trans-3-Chloroallyl aldehyde + H2O <=> trans-3-Chloroacrylic acid + 2 H+ (R05237, EC 1.2.1.3). Catalysed by aldehyde dehydrogenase (NAD+): JM49_17595.
  cis-3-Chloro-2-propene-1-ol <=> cis-3-Chloroallyl aldehyde. cis-3-Chloro-2-propene-1-ol + NAD+ <=> cis-3-Chloroallyl aldehyde + NADH + H+ (R05234, EC 1.1.1.1). Catalysed by S-(hydroxymethyl)glutathione dehydrogenase / alcohol dehydrogenase: JM49_24305; alcohol dehydrogenase: JM49_23355.
  cis-3-Chloroallyl aldehyde <=> cis-3-Chloroacrylic acid. cis-3-Chloroallyl aldehyde + H2O <=> cis-3-Chloroacrylic acid + 2 H+ (R05238, EC 1.2.1.3). Catalysed by aldehyde dehydrogenase (NAD+): JM49_17595.
  Phenylacetaldehyde <=> Phenylacetic acid. Phenylacetaldehyde + NAD+ + H2O <=> Phenylacetic acid + NADH + H+ (R02536, EC 1.2.1.39). Catalysed by phenylacetaldehyde dehydrogenase: JM49_10290, JM49_14510.
  Benzoylacetyl-CoA <=> Benzoyl-CoA. Benzoylacetyl-CoA + CoA <=> Benzoyl-CoA + Acetyl-CoA (R05506, EC 2.3.1.16). Catalysed by acetyl-CoA acyltransferase: JM49_09220, JM49_10575, fadA.
  4-Chlorocatechol <=> 3-Chloro-cis,cis-muconate. 4-Chlorocatechol + Oxygen <=> 3-Chloro-cis,cis-muconate (R04258, EC 1.13.11.1). Catalysed by catechol 1,2-dioxygenase: JM49_10800.
  Ferulate <=> Feruloyl-CoA. Ferulate + CoA + ATP <=> Feruloyl-CoA + Products of ATP breakdown (R05744, EC 6.2.1.34). Catalysed by trans-feruloyl-CoA synthase: JM49_13000.
  N-Cyclohexylformamide <=> Cyclohexyl isocyanide. N-Cyclohexylformamide <=> Cyclohexyl isocyanide + H2O (R05771, EC 4.2.1.103). Catalysed by cyclohexyl-isocyanide hydratase: JM49_10390.
  4-Hydroxyphenacyl alcohol <=> 4-Hydroxybenzoate. 4-Hydroxyphenacyl alcohol + Oxygen <=> 4-Hydroxybenzoate + Formate (R01305, EC 1.13.11.41). Catalysed by 2,4'-dihydroxyacetophenone dioxygenase: JM49_14045.
  1-Hydroxymethylnaphthalene <=> 1-Naphthaldehyde. 1-Hydroxymethylnaphthalene + NAD+ <=> 1-Naphthaldehyde + NADH + H+ (R06917, EC 1.1.1.1). Catalysed by S-(hydroxymethyl)glutathione dehydrogenase / alcohol dehydrogenase: JM49_24305; alcohol dehydrogenase: JM49_23355.
  (2-Naphthyl)methanol <=> 2-Naphthaldehyde. (2-Naphthyl)methanol + NAD+ <=> 2-Naphthaldehyde + NADH + H+ (R06927, EC 1.1.1.1). Catalysed by S-(hydroxymethyl)glutathione dehydrogenase / alcohol dehydrogenase: JM49_24305; alcohol dehydrogenase: JM49_23355.
  2-Phenylacetamide <=> Phenylacetic acid. 2-Phenylacetamide + H2O <=> Phenylacetic acid + Ammonia (R02540, EC 3.5.1.4). Catalysed by amidase: JM49_06205, JM49_10675, JM49_23460.
  Phenylacetonitrile <=> Phenylacetic acid. Phenylacetonitrile + 2 H2O <=> Phenylacetic acid + Ammonia (R07855, EC 3.5.5.1). Catalysed by nitrilase: JM49_16190.
  alpha-Oxo-benzeneacetic acid <=> Benzaldehyde. alpha-Oxo-benzeneacetic acid <=> Benzaldehyde + CO2 (R01764, EC 4.1.1.7). Catalysed by benzoylformate decarboxylase: JM49_17610.
  Benzonitrile <=> Benzoate. Benzonitrile + 2 H2O <=> Benzoate + Ammonia (R05591, EC 3.5.5.1). Catalysed by nitrilase: JM49_16190.
  Benzamide <=> Benzoate. Benzamide + H2O <=> Benzoate + Ammonia (R05590, EC 3.5.1.4). Catalysed by amidase: JM49_06205, JM49_10675, JM49_23460.
  Links (R)-(+)-Citronellal and Citronellate. (R)-(+)-Citronellal + NAD+ + H2O <=> Citronellate + NADH + H+ (R08087, EC 1.2.1.-). Catalysed by citronellol/citronellal dehydrogenase: JM49_09940; citronellol/citronellal dehydrogenase: JM49_02730.
  Citronellate <=> Citronellyl-CoA. Citronellate + CoA + ATP <=> Citronellyl-CoA + AMP + Diphosphate (R08088, EC 6.2.1.-). Catalysed by citronellyl-CoA synthetase: JM49_09150.
  Citronellyl-CoA <=> Geranoyl-CoA. Citronellyl-CoA + Acceptor <=> Geranoyl-CoA + Reduced acceptor (R08089, EC 1.3.99.-). Catalysed by citronellyl-CoA dehydrogenase: JM49_09930.
  Links (S)-(-)-Citronellal and Citronellate. (S)-(-)-Citronellal + NAD+ + H2O <=> Citronellate + NADH + H+ (R08096, EC 1.2.1.-). Catalysed by citronellol/citronellal dehydrogenase: JM49_09940; citronellol/citronellal dehydrogenase: JM49_02730.
  2-Fluorobenzoate <=> 2-Fluorocyclohexadiene-cis,cis-1,2-diol-1-carboxylate. 2-Fluorobenzoate + NADH + H+ + Oxygen <=> 2-Fluorocyclohexadiene-cis,cis-1,2-diol-1-carboxylate + NAD+ (R08100, EC 1.14.12.10). Catalysed by benzoate/toluate 1,2-dioxygenase subunit alpha: JM49_10810; benzoate/toluate 1,2-dioxygenase subunit beta: JM49_10815; benzoate/toluate 1,2-dioxygenase reductase component: JM49_10820.
  2-Fluorobenzoate <=> 6-Fluorocyclohexadiene-cis,cis-1,2-diol-1-carboxylate. 2-Fluorobenzoate + NADH + H+ + Oxygen <=> 6-Fluorocyclohexadiene-cis,cis-1,2-diol-1-carboxylate + NAD+ (R08101, EC 1.14.12.10). Catalysed by benzoate/toluate 1,2-dioxygenase subunit alpha: JM49_10810; benzoate/toluate 1,2-dioxygenase subunit beta: JM49_10815; benzoate/toluate 1,2-dioxygenase reductase component: JM49_10820.
  3-Fluorocatechol <=> 2-Fluoro-cis,cis-muconate. 3-Fluorocatechol + Oxygen <=> 2-Fluoro-cis,cis-muconate (R08114, EC 1.13.11.1). Catalysed by catechol 1,2-dioxygenase: JM49_10800.
  4-Fluorocatechol <=> 3-Fluoro-cis,cis-muconate. 4-Fluorocatechol + Oxygen <=> 3-Fluoro-cis,cis-muconate (R08115, EC 1.13.11.1). Catalysed by catechol 1,2-dioxygenase: JM49_10800.
  3-Fluoro-cis,cis-muconate <=> 4-Fluoromuconolactone (R08116, EC 5.5.1.1). Catalysed by muconate cycloisomerase: JM49_10790.
  3-Fluorobenzoate <=> 3-Fluorocyclohexadiene-cis,cis-1,2-diol-1-carboxylate. 3-Fluorobenzoate + NADH + Oxygen + H+ <=> 3-Fluorocyclohexadiene-cis,cis-1,2-diol-1-carboxylate + NAD+ (R08108, EC 1.14.12.10). Catalysed by benzoate/toluate 1,2-dioxygenase subunit alpha: JM49_10810; benzoate/toluate 1,2-dioxygenase subunit beta: JM49_10815; benzoate/toluate 1,2-dioxygenase reductase component: JM49_10820.
  3-Fluorocyclohexadiene-cis,cis-1,2-diol-1-carboxylate <=> 3-Fluorocatechol. 3-Fluorocyclohexadiene-cis,cis-1,2-diol-1-carboxylate + NAD+ <=> 3-Fluorocatechol + NADH + CO2 + H+ (R08111, EC 1.3.1.25). Catalysed by dihydroxycyclohexadiene carboxylate dehydrogenase: benD.
  3-Fluorobenzoate <=> 5-Fluorocyclohexadiene-cis,cis-1,2-diol-1-carboxylate. 3-Fluorobenzoate + NADH + H+ + Oxygen <=> 5-Fluorocyclohexadiene-cis,cis-1,2-diol-1-carboxylate + NAD+ (R08109, EC 1.14.12.10). Catalysed by benzoate/toluate 1,2-dioxygenase subunit alpha: JM49_10810; benzoate/toluate 1,2-dioxygenase subunit beta: JM49_10815; benzoate/toluate 1,2-dioxygenase reductase component: JM49_10820.
  5-Fluorocyclohexadiene-cis,cis-1,2-diol-1-carboxylate <=> 4-Fluorocatechol. 5-Fluorocyclohexadiene-cis,cis-1,2-diol-1-carboxylate + NAD+ <=> 4-Fluorocatechol + NADH + CO2 + H+ (R08112, EC 1.3.1.25). Catalysed by dihydroxycyclohexadiene carboxylate dehydrogenase: benD.
  4-Fluorobenzoate <=> 4-Fluorocyclohexadiene-cis,cis-1,2-diol-1-carboxylate. 4-Fluorobenzoate + NADH + H+ + Oxygen <=> 4-Fluorocyclohexadiene-cis,cis-1,2-diol-1-carboxylate + NAD+ (R08110, EC 1.14.12.10). Catalysed by benzoate/toluate 1,2-dioxygenase subunit alpha: JM49_10810; benzoate/toluate 1,2-dioxygenase subunit beta: JM49_10815; benzoate/toluate 1,2-dioxygenase reductase component: JM49_10820.
  4-Fluorocyclohexadiene-cis,cis-1,2-diol-1-carboxylate <=> 4-Fluorocatechol. 4-Fluorocyclohexadiene-cis,cis-1,2-diol-1-carboxylate + NAD+ <=> 4-Fluorocatechol + NADH + CO2 + H+ (R08113, EC 1.3.1.25). Catalysed by dihydroxycyclohexadiene carboxylate dehydrogenase: benD.
  Tetrachlorocatechol <=> Tetrachloro-cis,cis-muconate. Tetrachlorocatechol + Oxygen <=> Tetrachloro-cis,cis-muconate (R09134, EC 1.13.11.1). Catalysed by catechol 1,2-dioxygenase: JM49_10800.
  Ethanol <=> Acetaldehyde. Ethanol + Ubiquinone <=> Acetaldehyde + Ubiquinol (R09479, EC 1.1.5.5). Catalysed by alcohol dehydrogenase (quinone), cytochrome c subunit: JM49_15430, JM49_30275.
  1D-chiro-Inositol <=> 1-Keto-D-chiro-inositol. 1D-chiro-Inositol + NAD+ <=> 1-Keto-D-chiro-inositol + NADH + H+ (R09951, EC 1.1.1.369). Catalysed by myo-inositol 2-dehydrogenase / D-chiro-inositol 1-dehydrogenase: JM49_18050.
  1-Keto-D-chiro-inositol <=> 2,4,6/3,5-Pentahydroxycyclohexanone (R09952, EC 5.3.99.11). Catalysed by 2-keto-myo-inositol isomerase: JM49_18060.
  Links beta-Citronellol and (R)-(+)-Citronellal. beta-Citronellol + NAD+ <=> (R)-(+)-Citronellal + NADH + H+ (R10125, EC 1.1.1.-). Catalysed by citronellol/citronellal dehydrogenase: JM49_09940; citronellol/citronellal dehydrogenase: JM49_02730.
  Links (-)-Citronellol and (S)-(-)-Citronellal. (-)-Citronellol + NAD+ <=> (S)-(-)-Citronellal + NADH + H+ (R10126, EC 1.1.1.-). Catalysed by citronellol/citronellal dehydrogenase: JM49_09940; citronellol/citronellal dehydrogenase: JM49_02730.
  Methanesulfonic acid <=> Sulfite. Methanesulfonic acid + Reduced FMN + Oxygen <=> FMN + Sulfite + H2O + Formaldehyde (R10206, EC 1.14.14.34, 1.14.14.5). Catalysed by FMN reductase: JM49_01675, JM49_10110; alkanesulfonate monooxygenase: JM49_01685, JM49_10105.
  2-Aminoethylphosphonate <=> Phosphonoacetaldehyde. 2-Aminoethylphosphonate + Oxygen + H2O <=> Phosphonoacetaldehyde + Ammonia + Hydrogen peroxide (R13389, EC 1.5.3.27). Catalysed by 2-(methylaminoethyl)phosphonate oxidase: JM49_01915.
  3,24-Dioxocholest-4-en-26-oyl-CoA <=> 3-Oxochol-4-en-24-oyl-CoA. 3,24-Dioxocholest-4-en-26-oyl-CoA + CoA <=> 3-Oxochol-4-en-24-oyl-CoA + Propanoyl-CoA (R13467, EC 2.3.1.16). Catalysed by acetyl-CoA acyltransferase: JM49_09220, JM49_10575, fadA.
  3,22-Dioxochol-4-en-24-oyl-CoA <=> 3-Oxopregnene-20-carboxyl-CoA. 3,22-Dioxochol-4-en-24-oyl-CoA + CoA <=> 3-Oxopregnene-20-carboxyl-CoA + Acetyl-CoA (R13471, EC 2.3.1.16). Catalysed by acetyl-CoA acyltransferase: JM49_09220, JM49_10575, fadA.
  3-[(3aS,4S,5R,7aS)-5-Hydroxy-7a-methyl-1-oxooctahydro-1H-inden-4-yl]-3-oxopropanoyl-CoA <=> (3aS,4S,5R,7aS)-5-Hydroxy-7a-methyl-1-oxooctahydro-1H-indene-4-carboxyl-CoA + Acetyl-CoA. 3-[(3aS,4S,5R,7aS)-5-Hydroxy-7a-methyl-1-oxooctahydro-1H-inden-4-yl]-3-oxopropanoyl-CoA + CoA <=> (3aS,4S,5R,7aS)-5-Hydroxy-7a-methyl-1-oxooctahydro-1H-indene-4-carboxyl-CoA + Acetyl-CoA (R13479, EC 2.3.1.16). Catalysed by acetyl-CoA acyltransferase: JM49_09220, JM49_10575, fadA.
  9-Carboxy-6-methyl-3,7-dioxononanoyl-CoA <=> 7-Carboxy-4-methyl-5-oxoheptanoyl-CoA. 9-Carboxy-6-methyl-3,7-dioxononanoyl-CoA + CoA <=> 7-Carboxy-4-methyl-5-oxoheptanoyl-CoA + Acetyl-CoA (R13483, EC 2.3.1.16). Catalysed by acetyl-CoA acyltransferase: JM49_09220, JM49_10575, fadA.

## Other genes on the map
  JM49_08540: carnitine dehydratase [K01796; EC 5.1.99.4]
  JM49_06460: 2Fe-2S ferredoxin [K04755]
  JM49_14205: alkanesulfonate monooxygenase [K17228; EC 1.14.14.35]
  JM49_12990: p-hydroxycinnamoyl CoA hydratase/lyase [K18383; EC 4.1.2.61]

## Modules complete in this genome
  Pentose phosphate pathway (Pentose phosphate cycle) (M00004)
  Pentose phosphate pathway, oxidative phase, glucose-6P => ribulose-5P (M00006)
  Pentose phosphate pathway, non-oxidative phase, fructose-6P => ribose-5P (M00007)
  Entner-Doudoroff pathway, glucose-6P => glyceraldehyde-3P + pyruvate (M00008)
  Assimilatory sulfate reduction, sulfate => H2S (M00176)
  Homoprotocatechuate degradation, homoprotocatechuate => 2-oxohept-3-enedioate (M00533)
  Assimilatory nitrate reduction, nitrate => ammonia (M00531)
  Benzoate degradation, benzoate => catechol / methylbenzoate => methylcatechol (M00551)
  Anthranilate degradation, anthranilate => catechol (M00637)
  Catechol ortho-cleavage, catechol => 3-oxoadipate (M00568)
  Lysine degradation, bacteria, L-lysine => glutarate => succinate/acetyl-CoA (M00957)
  Methylcitrate cycle (M00982)
